Latilactobacillus_curvatus_ELA204033_testmultiplegenomes (TheMEMOLab/SalmonMicrobialGenomeAtlas_SMGA): Pyrimidine synthesis
Organism: Latilactobacillus curvatus
21 reactions and 10 genes.

1. Carbamoyl-Phosphate Synthase (Glutamine-Hydrolysing) (CBPS), EC 6.3.5.5
   2 ATP + L-glutamine + H2O + Bicarbonate → 2 ADP + Carbamoyl phosphate + L-glutamate + 2 H+ + phosphate  (cytosol)
   Genes: Latilactobacillus_curvatus_ELA204033__testmultiplegenomes.RAST.CDS.219 and Latilactobacillus_curvatus_ELA204033__testmultiplegenomes.RAST.CDS.220

2. aspartate carbamoyltransferase (ASPCT), EC 2.1.3.2
   L-aspartate + Carbamoyl phosphate → N-Carbamoyl-L-aspartate + H+ + phosphate  (cytosol)
   Genes: Latilactobacillus_curvatus_ELA204033__testmultiplegenomes.RAST.CDS.217

3. Dihydroorotase (DHORTS), EC 3.5.2.3
   (S)-dihydroorotate + H2O ⇌ N-Carbamoyl-L-aspartate + H+  (cytosol)
   Genes: Latilactobacillus_curvatus_ELA204033__testmultiplegenomes.RAST.CDS.218

4. CTP Synthase (Glutamine) (CTPS2), EC 6.3.4.2
   ATP + L-glutamine + H2O + UTP → ADP + CTP + L-glutamate + 2 H+ + phosphate  (cytosol)
   Genes: Latilactobacillus_curvatus_ELA204033__testmultiplegenomes.RAST.CDS.1400

5. dihydoorotic acid dehydrogenase NAD (DHORD6)
   (S)-dihydroorotate + NAD+ ⇌ H+ + NADH + Orotate  (cytosol)
   Genes: Latilactobacillus_curvatus_ELA204033__testmultiplegenomes.RAST.CDS.221 or Latilactobacillus_curvatus_ELA204033__testmultiplegenomes.RAST.CDS.222

6. Orotidine-5-phosphate pyrophosphate phosphoribosyltransferase (OROTPT)
   Orotate + 5-Phospho-alpha-D-ribose 1-diphosphate → Orotidine 5-phosphate + Diphosphate  (cytosol)
   Genes: Latilactobacillus_curvatus_ELA204033__testmultiplegenomes.RAST.CDS.224

7. Orotidine-5-Phosphate Decarboxylase (OMPDC), EC 4.1.1.23
   H+ + Orotidine 5-phosphate → CO2 + UMP  (cytosol)
   Genes: Latilactobacillus_curvatus_ELA204033__testmultiplegenomes.RAST.CDS.223

8. Uridine Kinase (ATP:Uridine) (URIK1), EC 2.7.1.213, 2.7.1.48
   ATP + Uridine → ADP + H+ + UMP  (cytosol)
   Genes: Latilactobacillus_curvatus_ELA204033__testmultiplegenomes.RAST.CDS.164

9. cytidine kinase (dCTP:Cytidine) (URIK10)
   Cytidine + dCTP → CMP + dCDP + H+  (cytosol)
   Genes: Latilactobacillus_curvatus_ELA204033__testmultiplegenomes.RAST.CDS.164

10. cytidine kinase (dUTP:Cytidine) (URIK11)
   Cytidine + dUTP → CMP + dUDP + H+  (cytosol)
   Genes: Latilactobacillus_curvatus_ELA204033__testmultiplegenomes.RAST.CDS.164

11. cytidine kinase (dATP:Cytidine) (URIK12)
   Cytidine + dATP → CMP + dADP + H+  (cytosol)
   Genes: Latilactobacillus_curvatus_ELA204033__testmultiplegenomes.RAST.CDS.164

12. cytidine kinase (dGTP:Cytidine) (URIK13)
   Cytidine + dGTP → CMP + dGDP + H+  (cytosol)
   Genes: Latilactobacillus_curvatus_ELA204033__testmultiplegenomes.RAST.CDS.164

13. cytidine kinase (dTTP:Cytidine) (URIK14)
   Cytidine + dTTP → CMP + dTDP + H+  (cytosol)
   Genes: Latilactobacillus_curvatus_ELA204033__testmultiplegenomes.RAST.CDS.164

14. uridine kinase (GTP:Uridine) (URIK2), EC 2.7.1.48
   GTP + Uridine → GDP + H+ + UMP  (cytosol)
   Genes: Latilactobacillus_curvatus_ELA204033__testmultiplegenomes.RAST.CDS.164

15. uridine kinase (ITP:Uridine) (URIK3), EC 2.7.1.48
   ITP(3-) + Uridine → H+ + IDP(3-) + UMP  (cytosol)
   Genes: Latilactobacillus_curvatus_ELA204033__testmultiplegenomes.RAST.CDS.164

16. uridine kinase (UTP:Uridine) (URIK4)
   Uridine + UTP → H+ + UDP + UMP  (cytosol)
   Genes: Latilactobacillus_curvatus_ELA204033__testmultiplegenomes.RAST.CDS.164

17. uridine kinase (dCTP:Uridine) (URIK5)
   dCTP + Uridine → dCDP + H+ + UMP  (cytosol)
   Genes: Latilactobacillus_curvatus_ELA204033__testmultiplegenomes.RAST.CDS.164

18. uridine kinase (dUTP:Uridine) (URIK6)
   dUTP + Uridine → dUDP + H+ + UMP  (cytosol)
   Genes: Latilactobacillus_curvatus_ELA204033__testmultiplegenomes.RAST.CDS.164

19. uridine kinase (dATP:Uridine) (URIK7)
   dATP + Uridine → dADP + H+ + UMP  (cytosol)
   Genes: Latilactobacillus_curvatus_ELA204033__testmultiplegenomes.RAST.CDS.164

20. uridine kinase (dGTP:Uridine) (URIK8)
   dGTP + Uridine → dGDP + H+ + UMP  (cytosol)
   Genes: Latilactobacillus_curvatus_ELA204033__testmultiplegenomes.RAST.CDS.164

21. uridine kinase (dTTP:Uridine) (URIK9)
   dTTP + Uridine → dTDP + H+ + UMP  (cytosol)
   Genes: Latilactobacillus_curvatus_ELA204033__testmultiplegenomes.RAST.CDS.164